One subsystem of AGORA2 Edwardsiella tarda NBRC 105688, a genome-scale metabolic model of Edwardsiella tarda NBRC 105688, version 2.01: 18 reactions and 39 genes.

reaction | equation | compartment | EC | gene rule | PMID
Hexosaminidase | N,N-diacetylchitobiose + H2O ⇌ 2 N-acetyl-D-glucosamine | cytosol | 3.2.1.52 | ET1_RS08650 or nagZ [WP_005293432.1] | -
UDPglucosamine 4-epimerase | UDP-glucosamine ⇌ UDP-galactosamine | cytosol | - | galE [WP_005288857.1] or ET1_RS00240 or ET1_RS00265 or WP_005284154.1 or ET1_RS04915 | -
Phosphoacetylglucosamine Mutase | N-acetyl-D-glucosamine 6-phosphate(2-) ⇌ N-Acetyl-D-glucosamine 1-phosphate | cytosol | 5.4.2.3 | ET1_RS10005 or deoB [WP_005281691.1] | -
UDP-N-Acetylglucosamine Diphosphorylase | N-Acetyl-D-glucosamine 1-phosphate + H+ + UTP → Diphosphate + UDP-N-acetyl-alpha-D-glucosamine(2-) | cytosol | 2.7.7.23 | (ET1_RS09870 and ET1_RS09870) or (ET1_RS08955 or ET1_RS08970 or glgC [WP_005290561.1] or glgC [WP_005290554.1]) | -
UDP-N-acetylglucosamine 2-epimerase | UDP-N-acetyl-alpha-D-glucosamine(2-) ⇌ UDP-N-acetyl-D-mannosamine | cytosol | 5.1.3.14 | ET1_RS14535 | -
UDP-N-acetyl-D-mannosamine oxidoreductase | H2O + 2 NAD+ + UDP-N-acetyl-D-mannosamine → 3 H+ + 2 NADH + UDP-N-acetyl-D-mannosaminouronate | cytosol | 1.1.1.336 | ET1_RS14540 or wecC [WP_005297118.1] | -
UDP-N-acetyl-D-glucosamine 2-epimerase (Hydrolysis) | H2O + UDP-N-acetyl-alpha-D-glucosamine(2-) ⇌ N-acetyl-D-mannosamine + H+ + UDP | cytosol | 3.2.1.183, 5.1.3.14, 5.1.3.7 | ET1_RS14535 | -
N-acetylneuraminate synthase | N-acetyl-D-mannosamine + H2O + Phosphoenolpyruvate → N-acetylneuraminate + phosphate | cytosol | 2.5.1.56, 4.1.3.19 | metK [WP_005282174.1] | -
N-Acetylneuraminate lyase | N-acetylneuraminate → N-acetyl-D-mannosamine + Pyruvate | cytosol | 4.1.3.3 | (nanA [WP_005294036.1] or ET1_RS03870 or WP_005283278.1 or ET1_RS13435) or (WP_005283278.1 or ET1_RS03870 or nanA [WP_005294036.1] or ET1_RS13435) | -
N-Acetyl-D-Mannosamine Kinase | N-acetyl-D-mannosamine + ATP → N-acetyl-D-mannosamine 6-phosphate(2-) + ADP + H+ | cytosol | 2.7.1.60 | WP_005281745.1 or WP_005283282.1 or ET1_RS03880 or ET1_RS15290 or WP_005286809.1 | -
N-Acetylneuraminate 9-Phosphate Pyruvate-Lyase (Pyruvate-Phosphorylating) | N-acetyl-D-mannosamine 6-phosphate(2-) + H2O + Phosphoenolpyruvate → N-Acetylneuraminate 9-phosphate + phosphate | cytosol | 2.5.1.57 | metK [WP_005282174.1] | -
N-acetylmannosamine 6-phosphate epimerase | N-acetyl-D-mannosamine 6-phosphate(2-) ⇌ N-acetyl-D-glucosamine 6-phosphate(2-) | cytosol | 5.1.3.9 | ET1_RS15295 or K8O98_RS04525 [WP_005281747.1] | -
N-Acetylglucosamine-6-Phosphate Deacetylase | N-acetyl-D-glucosamine 6-phosphate(2-) + H2O → Acetate + D-Glucosamine 6-phosphate | cytosol | 3.5.1.25 | ET1_RS05055 or WP_035595144.1 or nagA [WP_005295309.1] or ET1_RS08620 | -
Glucosamine-6-Phosphate Deaminase | D-Glucosamine 6-phosphate + H2O → D-Fructose 6-phosphate + Ammonium | cytosol | 3.5.99.6 | ET1_RS08625 or WP_005289043.1 | -
Glutamine-Fructose-6-Phosphate Transaminase | D-Fructose 6-phosphate + L-glutamine → D-Glucosamine 6-phosphate + L-glutamate | cytosol | 2.6.1.16 | ET1_RS09865 | -
UDP-N-Acetylglucosamine 4-Epimerase | UDP-N-acetyl-alpha-D-glucosamine(2-) ⇌ UDP-N-acetyl-D-galactosamine(2-) | cytosol | 5.1.3.7 | ET1_RS00240 or galE [WP_005288857.1] or ET1_RS00265 or WP_005284154.1 or ET1_RS04915 | -
UDP-N-acetylglucosamine acyltransferase | (R)-3-Hydroxytetradecanoyl-[acyl-carrier protein] + UDP-N-acetyl-alpha-D-glucosamine(2-) ⇌ acyl carrier protein + UDP-3-O-(3-hydroxytetradecanoyl)-N-acetylglucosamine | cytosol | 2.3.1.129 | WP_005294979.1 or ET1_RS07350 | -
UDP-N-acetylglucosamine 1-carboxyvinyltransferase (EC 2.5.1.7) | Phosphoenolpyruvate + UDP-N-acetyl-alpha-D-glucosamine(2-) ⇌ phosphate + UDP-N-acetyl-3-O-(1-carboxyvinyl)-D-glucosamine | cytosol | 2.5.1.7 | ET1_RS15240 or murA [WP_005281720.1] | -

Subsystem: Aminosugar metabolism